One subsystem of AGORA2 Salmonella enterica subsp enterica serovar Montevideo str 413180, a genome-scale metabolic model of Salmonella enterica subsp enterica serovar Montevideo str 413180, version 2.01: 24 reactions and 19 genes.

- 2-Octaprenyl-3-methyl-6-methoxy-1,4-benzoquinone + Nicotinamide adenine dinucleotide phosphate - reduced + O2 => Water + Nicotinamide adenine dinucleotide phosphate + 2-Octaprenyl-3-methyl-5-hydroxy-6-methoxy-1,4-benzoquinone in the cytosol. oxidoreductase (EC 1.14.13.-), encoded by 858315.3.1967_16.peg.
- S-Adenosyl-L-methionine + 2-Octaprenyl-3-methyl-5-hydroxy-6-methoxy-1,4-benzoquinone <=> S-Adenosyl-L-homocysteine + Ubiquinone-8 in the cytosol. 3-demethylubiquinone-9 3-o-methyltransferase (EC 2.1.1.64), encoded by 858315.3.3443_11.peg or 858315.3.3443_11.peg or 858315.3.419_11.peg or 858315.3.419_11.peg.
- 2-Demethylmenaquinone 8 + S-Adenosyl-L-methionine <=> S-Adenosyl-L-homocysteine + proton + Menaquinone 8 in the cytosol. S-adenosylmethione:2-demthylmenaquinone methyltransferase (menaquinone 8), encoded by 858315.3.2168.peg.
- 2-Demethylmenaquinol 8 + S-Adenosyl-L-methionine => S-Adenosyl-L-homocysteine + proton + Menaquinol 8 in the cytosol. S-adenosylmethione:2-demthylmenaquinole methyltransferase (menaquinone 8) (EC 2.1.1.163), no gene assigned.
- chorismate => 4-hydroxybenzoate + Pyruvate in the cytosol. Chorismate pyruvate lyase (EC 4.1.3.40), encoded by 858315.3.3149_1.peg.
- 4-hydroxybenzoate + all-trans-Octaprenyl diphosphate => 3-Octaprenyl-4-hydroxybenzoate + Diphosphate in the cytosol. Hydroxybenzoate octaprenyltransferase (EC 2.5.1.39), encoded by 858315.3.3150_4.peg.
- 3-Octaprenyl-4-hydroxybenzoate + proton => 2-Octaprenylphenol + Carbon dioxide in the cytosol. Octaprenyl-hydroxybenzoate decarboxylase (EC 4.1.1.-), encoded by 858315.3.2176_6.peg.
- 2-Octaprenylphenol + proton + Nicotinamide adenine dinucleotide phosphate - reduced + O2 => 2-Octaprenyl-6-hydroxyphenol + Water + Nicotinamide adenine dinucleotide phosphate in the cytosol. R04987 (EC 1.14.13.-), encoded by 858315.3.2629.peg.
- 2-Octaprenyl-6-hydroxyphenol + S-Adenosyl-L-methionine => 2-Octaprenyl-6-methoxyphenol + S-Adenosyl-L-homocysteine + proton in the cytosol. 2-octaprenyl-6-hydroxyphenol methylase (EC 2.1.1.222, 2.1.1.64), encoded by 858315.3.3443_11.peg or 858315.3.3443_11.peg or 858315.3.419_11.peg or 858315.3.419_11.peg.
- 2-Octaprenyl-6-methoxyphenol + O2 => 2-Octaprenyl-6-methoxy-1,4-benzoquinone + Water in the cytosol. 2-octaprenyl-6-methoxyphenol hydroxylase (EC 1.14.13.-), encoded by 858315.3.2630.peg.
- 2-Octaprenyl-6-methoxyphenol + 2 ATP + 3 Water + Nicotinamide adenine dinucleotide => 2-Octaprenyl-6-methoxy-1,4-benzoquinol + 2 ADP + 3 proton + Nicotinamide adenine dinucleotide - reduced + 2 hydrogenphosphate in the cytosol. 2-octaprenyl-6-methoxyphenol hydroxylase (anaerobic) (EC 1.14.13.-), no gene assigned.
- 2-Octaprenyl-6-methoxy-1,4-benzoquinol + S-Adenosyl-L-methionine => 2-Octaprenyl-3-methyl-6-methoxy- 1,4-benzoquinol + S-Adenosyl-L-homocysteine + proton in the cytosol. 2-Octaprenyl-6-methoxy-benzoquinol methylase (EC 2.1.1.201), no gene assigned.
- 2-Octaprenyl-3-methyl-6-methoxy- 1,4-benzoquinol + 2 ATP + 3 Water + Nicotinamide adenine dinucleotide => 2-Octaprenyl-3-methyl-5-hydroxy-6-methoxy-1,4-benzoquinol + 2 ADP + 3 proton + Nicotinamide adenine dinucleotide - reduced + 2 hydrogenphosphate in the cytosol. 2-Octaprenyl-3-methyl-6-methoxy-1,4-benzoquinol hydroxylase (anaerobic) (EC 1.14.13.-), no gene assigned.
- 2-Octaprenyl-3-methyl-5-hydroxy-6-methoxy-1,4-benzoquinol + S-Adenosyl-L-methionine => S-Adenosyl-L-homocysteine + proton + Ubiquinol-8 in the cytosol. 3-Dimethylubiquinonol 3-methyltransferase (EC 2.1.1.64), no gene assigned.
- 2-Octaprenylphenol + 2 ATP + 3 Water + Nicotinamide adenine dinucleotide => 2-Octaprenyl-6-hydroxyphenol + 2 ADP + 3 proton + Nicotinamide adenine dinucleotide - reduced + 2 hydrogenphosphate in the cytosol. 2-Octaprenylphenol hydroxylase (anaerobic), no gene assigned.
- chorismate <=> Isochorismate in the cytosol. isochorismate synthase (EC 5.4.99.6), encoded by 858315.3.390.peg.
- 2-Oxoglutarate + proton + Isochorismate => 2-Succinyl-5-enolpyruvyl-6-hydroxy-3-cyclohexene-1-carboxylate + Carbon dioxide in the cytosol. 2-succinyl-5-enolpyruvyl-6-hydroxy-3-cyclohexene-1-carboxylic-acid synthase (EC 2.2.1.9), encoded by 858315.3.391.peg.
- 2-Succinyl-5-enolpyruvyl-6-hydroxy-3-cyclohexene-1-carboxylate => 2-Succinyl-6-hydroxy-2,4-cyclohexadiene-1-carboxylate + Pyruvate in the cytosol. 2-succinyl-6-hydroxy-2,4-cyclohexadiene-1-carboxylate synthase (EC 4.2.99.20), encoded by 858315.3.392.peg.
- 2-Succinyl-6-hydroxy-2,4-cyclohexadiene-1-carboxylate => Water + o-Succinylbenzoate in the cytosol. O-succinylbenzoate-CoA synthase (EC 4.2.1.-), encoded by 858315.3.394.peg.
- ATP + Coenzyme A + o-Succinylbenzoate => AMP + Diphosphate + O-Succinylbenzoyl-CoA in the cytosol. o-succinylbenzoate-CoA ligase (EC 6.2.1.26), encoded by 858315.3.395.peg.
- proton + O-Succinylbenzoyl-CoA => 1,4-Dihydroxy-2-naphthoyl-CoA + Water in the cytosol. 1,4-dihydroxy-2-naphthoyl-CoA synthase, encoded by QX48_RS01940 or QX48_RS13075.
- 1,4-Dihydroxy-2-naphthoyl-CoA + Water => Coenzyme A + 1,4-Dihydroxy-2-naphthoate + proton in the cytosol. 1,4-dihydroxy-2-naphthoyl-CoA hydrolase, encoded by 858315.3.3699.peg.
- 1,4-Dihydroxy-2-naphthoate + all-trans-Octaprenyl diphosphate => 2-Demethylmenaquinone 8 + Carbon dioxide + proton + Diphosphate in the cytosol. 1,4-dihydroxy-2-naphthoate octaprenyltransferase, encoded by 858315.3.2067.peg.
- O-Succinylbenzoyl-CoA => Coenzyme A + 1,4-Dihydroxy-2-naphthoate in the cytosol. naphthoate synthase (EC 4.1.3.36), encoded by 858315.3.393.peg.

Genes: 858315.3.1967_16.peg, 858315.3.2630.peg, 858315.3.2168.peg, 858315.3.3149_1.peg, 858315.3.2067.peg, QX48_RS01940, QX48_RS13075, 858315.3.3443_11.peg, 858315.3.419_11.peg, 858315.3.3150_4.peg, 858315.3.390.peg, 858315.3.3699.peg, 858315.3.2629.peg, 858315.3.393.peg, 858315.3.2176_6.peg, 858315.3.391.peg, 858315.3.392.peg, 858315.3.395.peg, 858315.3.394.peg

Subsystem: Ubiquinone and other terpenoid-quinone biosynthesis